One subsystem of JX_bin_29_pep (JianfengLiu1/Biohydrogen_GEMs_iMeta), a genome-scale metabolic model of an organism or community that the file does not name: 11 reactions.
The model file names no subsystems; reactions are grouped by the subsystem or pathway that their identifiers have in BiGG, VMH, KEGG or MetaCyc, so a group may be only a fragment of its pathway.

reaction | equation | compartment | EC | gene rule | PMID
Acetolactate synthase | H+ + 2 Pyruvate → (S)-2-Acetolactate + CO2 | cytosol | 2.2.1.6 | - | -
Ketol-acid reductoisomerase (2,3-dihydroxy-3-methylbutanoate) | (R)-2,3-Dihydroxy-3-methylbutanoate + NADP+ ⇌ (S)-2-Acetolactate + H+ + NADPH | cytosol | 1.1.1.383, 1.1.1.86 | - | -
Dihydroxy-acid dehydratase (2,3-dihydroxy-3-methylbutanoate) | (R)-2,3-Dihydroxy-3-methylbutanoate → 3-Methyl-2-oxobutanoate + H2O | cytosol | 4.2.1.9 | - | -
2-isopropylmalate synthase | 3-Methyl-2-oxobutanoate + Acetyl-CoA + H2O → 3-Carboxy-3-hydroxy-4-methylpentanoate + CoA + H+ | cytosol | 2.3.3.13 | - | -
Valine transaminase | 2-Oxoglutarate + L-Valine ⇌ 3-Methyl-2-oxobutanoate + L-Glutamate | cytosol | 2.6.1.42, 2.6.1.6 | - | -
Leucine transaminase (irreversible) | 4-Methyl-2-oxopentanoate + L-Glutamate → 2-Oxoglutarate + L-Leucine | cytosol | 2.6.1.42, 2.6.1.6, 2.6.1.67 | - | -
3-isopropylmalate dehydrogenase | 3-Carboxy-2-hydroxy-4-methylpentanoate + NAD+ → 3-Carboxy-4-methyl-2-oxopentanoate + H+ + NADH | cytosol | 1.1.1.85 | - | -
2-Oxo-4-methyl-3-carboxypentanoate decarboxylation | 3-Carboxy-4-methyl-2-oxopentanoate + H+ → 4-Methyl-2-oxopentanoate + CO2 | cytosol | 1.1.1.85 | - | -
2-aceto-2-hydroxybutanoate synthase | 2-Oxobutanoate + H+ + Pyruvate → (S)-2-Aceto-2-hydroxybutanoate + CO2 | cytosol | 2.2.1.6 | - | -
Ketol-acid reductoisomerase (2-Acetolactate) | (S)-2-Aceto-2-hydroxybutanoate + H+ + NADPH ⇌ (R)-2,3-Dihydroxy-3-methylpentanoate + NADP+ | cytosol | 1.1.1.86 | - | -
Dihydroxy-acid dehydratase (2,3-dihydroxy-3-methylpentanoate) | (R)-2,3-Dihydroxy-3-methylpentanoate → (S)-3-Methyl-2-oxopentanoate + H2O | cytosol | 4.2.1.9 | - | -

Subsystem: Valine, leucine, and isoleucine metabolism